Reactions with no subsystem in an unnamed organism (part 2 of 5)
Subsystem of iPC815 (BioModels BIOMD0000001082), a genome-scale metabolic model of an unnamed organism. It holds 531 reactions and 229 genes.

135. Phosphatidylglycerol synthase (n-C16:1), EC 2.7.8.5
   CDP-1,2-dihexadec-9-enoylglycerol + Glycerol 3-phosphate ⇌ CMP + H+ + Phosphatidylglycerophosphate (dihexadec-9-enoyl, n-C16:1)  (cytosol)
   Genes: pgsA
   MetaNetX MNXR102594

136. Phosphatidylglycerol phosphate phosphatase (n-C16:1), EC 3.1.3.27
   H2O + Phosphatidylglycerophosphate (dihexadec-9-enoyl, n-C16:1) → Phosphatidylglycerol (dihexadec-9-enoyl, n-C16:1) + Phosphate  (cytosol)
   Genes: pgpA or pgpB
   MetaNetX MNXR102565

137. Cyclopropane fatty acid synthase (Phosphatidylglycerol, n-C16:0), EC 2.1.1.79
   2 S-Adenosyl-L-methionine + Phosphatidylglycerol (dihexadec-9-enoyl, n-C16:1) → 2 S-Adenosyl-L-homocysteine + Cyclopropane phosphatidylglycerol (dihexadec-9,10-cyclo-anoyl, n-C16:0 cyclo) + 2 H+  (cytosol)
   Genes: cfa
   MetaNetX MNXR96653

138. Lysophospholipase L2 (acyltransferase, 2-acyl-glycerophosphoethanolamine, n-C16:1)
   2-Acyl-sn-glycero-3-phosphoethanolamine (n-C16:1) + Phosphatidylglycerol (dihexadec-9-enoyl, n-C16:1) → Acyl phosphatidylglycerol (n-C16:1) + Sn-Glycero-3-phosphoethanolamine  (cytosol)
   Genes: pldB
   MetaNetX MNXR101173

139. Lysophospholipase L2 (acyltransferase, 2-acyl-glycerophosphoglycerol, n-C16:1)
   2-Acyl-sn-glycero-3-phosphoglycerol (n-C16:1) + Phosphatidylglycerol (dihexadec-9-enoyl, n-C16:1) → Acyl phosphatidylglycerol (n-C16:1) + Glycerophosphoglycerol  (cytosol)
   Genes: pldB
   MetaNetX MNXR101180

140. Phosphatidylglycerol synthase (n-C18:0), EC 2.7.8.5
   CDP-1,2-dioctadecanoylglycerol + Glycerol 3-phosphate ⇌ CMP + H+ + Phosphatidylglycerophosphate (dioctadecanoyl, n-C18:0)  (cytosol)
   Genes: pgsA
   MetaNetX MNXR102595

141. Phosphatidylglycerol phosphate phosphatase (n-C18:0), EC 3.1.3.27
   H2O + Phosphatidylglycerophosphate (dioctadecanoyl, n-C18:0) → Phosphatidylglycerol (dioctadecanoyl, n-C18:0) + Phosphate  (cytosol)
   Genes: pgpB or pgpA
   MetaNetX MNXR102566

142. Lysophospholipase L2 (acyltransferase, 2-acyl-glycerophosphoethanolamine, n-C18:0)
   2-Acyl-sn-glycero-3-phosphoethanolamine (n-C18:0) + Phosphatidylglycerol (dioctadecanoyl, n-C18:0) → Acyl phosphatidylglycerol (n-C18:0) + Sn-Glycero-3-phosphoethanolamine  (cytosol)
   Genes: pldB
   MetaNetX MNXR101174

143. Lysophospholipase L2 (acyltransferase, 2-acyl-glycerophosphoglycerol, n-C18:0)
   2-Acyl-sn-glycero-3-phosphoglycerol (n-C18:0) + Phosphatidylglycerol (dioctadecanoyl, n-C18:0) → Acyl phosphatidylglycerol (n-C18:0) + Glycerophosphoglycerol  (cytosol)
   Genes: pldB
   MetaNetX MNXR101181

144. Phosphatidylglycerol synthase (n-C18:1), EC 2.7.8.5
   CDP-1,2-dioctadec-11-enoylglycerol + Glycerol 3-phosphate ⇌ CMP + H+ + Phosphatidylglycerophosphate (dioctadec-11-enoyl, n-C18:1)  (cytosol)
   Genes: pgsA
   MetaNetX MNXR102596

145. Phosphatidylglycerol phosphate phosphatase (n-C18:1), EC 3.1.3.27
   H2O + Phosphatidylglycerophosphate (dioctadec-11-enoyl, n-C18:1) → Phosphatidylglycerol (dioctadec-11-enoyl, n-C18:1) + Phosphate  (cytosol)
   Genes: pgpA or pgpB
   MetaNetX MNXR102567

146. Cyclopropane fatty acid synthase (Phosphatidylglycerol, n-C18:0), EC 2.1.1.79
   2 S-Adenosyl-L-methionine + Phosphatidylglycerol (dioctadec-11-enoyl, n-C18:1) → 2 S-Adenosyl-L-homocysteine + Cyclopropane phosphatidylglycerol (dioctadec-11,12-cyclo-anoyl, n-C18:0 cyclo) + 2 H+  (cytosol)
   Genes: cfa
   MetaNetX MNXR96655

147. Lysophospholipase L2 (acyltransferase, 2-acyl-glycerophosphoethanolamine, n-C18:1)
   2-Acyl-sn-glycero-3-phosphoethanolamine (n-C18:1) + Phosphatidylglycerol (dioctadec-11-enoyl, n-C18:1) → Acyl phosphatidylglycerol (n-C18:1) + Sn-Glycero-3-phosphoethanolamine  (cytosol)
   Genes: pldB
   MetaNetX MNXR101175

148. Lysophospholipase L2 (acyltransferase, 2-acyl-glycerophosphoglycerol, n-C18:1)
   2-Acyl-sn-glycero-3-phosphoglycerol (n-C18:1) + Phosphatidylglycerol (dioctadec-11-enoyl, n-C18:1) → Acyl phosphatidylglycerol (n-C18:1) + Glycerophosphoglycerol  (cytosol)
   Genes: pldB
   MetaNetX MNXR101182

149. Fatty-acyl-ACP hydrolase, EC 3.1.2.21
   Dodecanoyl-ACP (n-C12:0ACP) + H2O → Acyl carrier protein + Dodecanoate (n-C12:0) + H+  (cytosol)
   Genes: YPO3193
   MetaNetX MNXR99087

150. 2-acyl-glycerophospho-glycerol acyltransferase (n-C12:0)
   2-Acyl-sn-glycero-3-phosphoglycerol (n-C12:0) + ATP + Dodecanoate (n-C12:0) → AMP + Phosphatidylglycerol (didodecanoyl, n-C12:0) + Diphosphate  (cytosol)
   Genes: aas
   MetaNetX MNXR94771

151. 2-acyl-glycerophospho-ethanolamine acyltransferase (n-C12:0)
   2-Acyl-sn-glycero-3-phosphoethanolamine (n-C12:0) + ATP + Dodecanoate (n-C12:0) → AMP + Phosphatidylethanolamine (didodecanoyl, n-C12:0) + Diphosphate  (cytosol)
   Genes: aas
   MetaNetX MNXR94757

152. Phosphatidate phosphatase (n-C18:0)
   H2O + 1,2-dioctadecanoyl-sn-glycerol 3-phosphate → 1,2-Diacyl-sn-glycerol (dioctadecanoyl, n-C18:0) + Phosphate  (cytosol)
   Genes: pgpB
   MetaNetX MNXR102354

153. Diacylglycerol kinase (n-C18:0)
   1,2-Diacyl-sn-glycerol (dioctadecanoyl, n-C18:0) + ATP → ADP + H+ + 1,2-dioctadecanoyl-sn-glycerol 3-phosphate  (cytosol)
   Genes: YPO0313
   MetaNetX MNXR97098

154. CDP-diacylglycerol synthetase (n-C18:0), EC 2.7.7.41
   CTP + H+ + 1,2-dioctadecanoyl-sn-glycerol 3-phosphate → CDP-1,2-dioctadecanoylglycerol + Diphosphate  (cytosol)
   Genes: cdsA or ynbB
   MetaNetX MNXR97160

155. CDP-Diacylglycerol pyrophostatase (n-C18:0), EC 3.6.1.26
   CDP-1,2-dioctadecanoylglycerol + H2O → CMP + 2 H+ + 1,2-dioctadecanoyl-sn-glycerol 3-phosphate  (cytosol)
   Genes: cdh
   MetaNetX MNXR96506

156. Phosphatidylserine syntase (n-C18:0), EC 2.7.8.8
   CDP-1,2-dioctadecanoylglycerol + L-Serine → CMP + H+ + Phosphatidylserine (dioctadecanoyl, n-C18:0)  (cytosol)
   Genes: pssA
   MetaNetX MNXR103271

157. Phosphatidylserine decarboxylase (n-C18:0), EC 4.1.1.65
   H+ + Phosphatidylserine (dioctadecanoyl, n-C18:0) → CO2 + Phosphatidylethanolamine (dioctadecanoyl, n-C18:0)  (cytosol)
   Genes: psd
   MetaNetX MNXR103234

158. Phosphatidate phosphatase (n-C16:1)
   H2O + 1,2-dihexadec-9-enoyl-sn-glycerol 3-phosphate → 1,2-Diacyl-sn-glycerol (dihexadec-9-enoyl, n-C16:1) + Phosphate  (cytosol)
   Genes: pgpB
   MetaNetX MNXR102353

159. Diacylglycerol kinase (n-C16:1)
   1,2-Diacyl-sn-glycerol (dihexadec-9-enoyl, n-C16:1) + ATP → ADP + H+ + 1,2-dihexadec-9-enoyl-sn-glycerol 3-phosphate  (cytosol)
   Genes: YPO0313
   MetaNetX MNXR97097

160. CDP-diacylglycerol synthetase (n-C16:1), EC 2.7.7.41
   CTP + H+ + 1,2-dihexadec-9-enoyl-sn-glycerol 3-phosphate → CDP-1,2-dihexadec-9-enoylglycerol + Diphosphate  (cytosol)
   Genes: cdsA or ynbB
   MetaNetX MNXR97159

161. CDP-Diacylglycerol pyrophostatase (n-C16:1), EC 3.6.1.26
   CDP-1,2-dihexadec-9-enoylglycerol + H2O → CMP + 2 H+ + 1,2-dihexadec-9-enoyl-sn-glycerol 3-phosphate  (cytosol)
   Genes: cdh
   MetaNetX MNXR96505

162. Phosphatidylserine syntase (n-C16:1), EC 2.7.8.8
   CDP-1,2-dihexadec-9-enoylglycerol + L-Serine → CMP + H+ + Phosphatidylserine (dihexadec-9-enoyl, n-C16:1)  (cytosol)
   Genes: pssA
   MetaNetX MNXR103270

163. Phosphatidylserine decarboxylase (n-C16:1), EC 4.1.1.65
   H+ + Phosphatidylserine (dihexadec-9-enoyl, n-C16:1) → CO2 + Phosphatidylethanolamine (dihexadec-9enoyl, n-C16:1)  (cytosol)
   Genes: psd
   MetaNetX MNXR103233

164. Cyclopropane fatty acid synthase (Phosphatidylethanolamine, n-C16:0), EC 2.1.1.79
   2 S-Adenosyl-L-methionine + Phosphatidylethanolamine (dihexadec-9enoyl, n-C16:1) → 2 S-Adenosyl-L-homocysteine + Cyclopropane phosphatidylethanolamine (dihexadec-9,10-cyclo-anoyl, n-C16:0 cyclo) + 2 H+  (cytosol)
   Genes: cfa
   MetaNetX MNXR96652

165. Fatty-acyl-ACP hydrolase, EC 3.1.2.14
   H2O + Cis-hexadec-9-enoyl-[acyl-carrier protein] (n-C16:1) → Acyl carrier protein + H+ + Hexadecenoate (n-C16:1)  (cytosol)
   Genes: YPO3193
   MetaNetX MNXR99103

166. 2-acyl-glycerophospho-glycerol acyltransferase (n-C16:1)
   2-Acyl-sn-glycero-3-phosphoglycerol (n-C16:1) + ATP + Hexadecenoate (n-C16:1) → AMP + Phosphatidylglycerol (dihexadec-9-enoyl, n-C16:1) + Diphosphate  (cytosol)
   Genes: aas
   MetaNetX MNXR94775

167. 2-acyl-glycerophospho-ethanolamine acyltransferase (n-C16:1)
   2-Acyl-sn-glycero-3-phosphoethanolamine (n-C16:1) + ATP + Hexadecenoate (n-C16:1) → AMP + Phosphatidylethanolamine (dihexadec-9enoyl, n-C16:1) + Diphosphate  (cytosol)
   Genes: aas
   MetaNetX MNXR94761

168. Fatty-acyl-ACP hydrolase, EC 3.1.2.14
   H2O + Palmitoyl-ACP (n-C16:0ACP) → Acyl carrier protein + H+ + Hexadecanoate (n-C16:0)  (cytosol)
   Genes: YPO3193
   MetaNetX MNXR99097

169. 2-acyl-glycerophospho-glycerol acyltransferase (n-C16:0)
   2-Acyl-sn-glycero-3-phosphoglycerol (n-C16:0) + ATP + Hexadecanoate (n-C16:0) → AMP + Phosphatidylglycerol (dihexadecanoyl, n-C16:0) + Diphosphate  (cytosol)
   Genes: aas
   MetaNetX MNXR94774

170. 2-acyl-glycerophospho-ethanolamine acyltransferase (n-C16:0), EC 2.3.1.40
   2-Acyl-sn-glycero-3-phosphoethanolamine (n-C16:0) + ATP + Hexadecanoate (n-C16:0) → AMP + Phosphatidylethanolamine (dihexadecanoyl, n-C16:0) + Diphosphate  (cytosol)
   Genes: aas
   MetaNetX MNXR94760

171. Phosphatidate phosphatase (n-C18:1)
   H2O + 1,2-dioctadec-11-enoyl-sn-glycerol 3-phosphate → 1,2-Diacyl-sn-glycerol (dioctadec-11-enoyl, n-C18:1) + Phosphate  (cytosol)
   Genes: pgpB
   MetaNetX MNXR102356

172. Diacylglycerol kinase (n-C18:1)
   1,2-Diacyl-sn-glycerol (dioctadec-11-enoyl, n-C18:1) + ATP → ADP + H+ + 1,2-dioctadec-11-enoyl-sn-glycerol 3-phosphate  (cytosol)
   Genes: YPO0313
   MetaNetX MNXR97100

173. CDP-diacylglycerol synthetase (n-C18:1), EC 2.7.7.41
   CTP + H+ + 1,2-dioctadec-11-enoyl-sn-glycerol 3-phosphate → CDP-1,2-dioctadec-11-enoylglycerol + Diphosphate  (cytosol)
   Genes: cdsA or ynbB
   MetaNetX MNXR97161

174. CDP-Diacylglycerol pyrophostatase (n-C18:1), EC 3.6.1.26
   CDP-1,2-dioctadec-11-enoylglycerol + H2O → CMP + 2 H+ + 1,2-dioctadec-11-enoyl-sn-glycerol 3-phosphate  (cytosol)
   Genes: cdh
   MetaNetX MNXR96507

175. Phosphatidylserine syntase (n-C18:1), EC 2.7.8.8
   CDP-1,2-dioctadec-11-enoylglycerol + L-Serine → CMP + H+ + Phosphatidylserine (dioctadec-11-enoyl, n-C18:1)  (cytosol)
   Genes: pssA
   MetaNetX MNXR103272

176. Phosphatidylserine decarboxylase (n-C18:1), EC 4.1.1.65
   H+ + Phosphatidylserine (dioctadec-11-enoyl, n-C18:1) → CO2 + Phosphatidylethanolamine (dioctadec-11-enoyl, n-C18:1)  (cytosol)
   Genes: psd
   MetaNetX MNXR103235

177. Cyclopropane fatty acid synthase (Phosphatidylethanolamine, n-C18:0), EC 2.1.1.79
   2 S-Adenosyl-L-methionine + Phosphatidylethanolamine (dioctadec-11-enoyl, n-C18:1) → 2 S-Adenosyl-L-homocysteine + Cyclopropane phosphatidylethanolamine (dioctadec-11,12-cyclo-anoyl, n-C18:0 cyclo) + 2 H+  (cytosol)
   Genes: cfa
   MetaNetX MNXR96654

178. Enoyl-[acyl-carrier-protein] reductase (NADPH) (n-C18:1), EC 1.3.1.10
   H+ + NADPH + Trans-3-cis-11-vacceoyl-[acyl-carrier protein] → NADP+ + Cis-octadec-11-enoyl-[acyl-carrier protein] (n-C18:1)  (cytosol)
   MetaNetX MNXR97862

179. Enoyl-[acyl-carrier-protein] reductase (NADPH) (n-C16:1), EC 1.3.1.10
   H+ + NADPH + Trans-3-cis-9-palmitoleoyl-[acyl-carrier protein] → Cis-hexadec-9-enoyl-[acyl-carrier protein] (n-C16:1) + NADP+  (cytosol)
   MetaNetX MNXR97858

180. Fatty-acyl-ACP hydrolase, EC 3.1.2.14
   H2O + Cis-tetradec-7-enoyl-[acyl-carrier protein] (n-C14:1) → Acyl carrier protein + H+ + Tetradecenoate (n-C14:1)  (cytosol)
   Genes: YPO3193
   MetaNetX MNXR99093

181. 2-acyl-glycerophospho-glycerol acyltransferase (n-C14:1)
   2-Acyl-sn-glycero-3-phosphoglycerol (n-C14:1) + ATP + Tetradecenoate (n-C14:1) → AMP + Phosphatidylglycerol (ditetradec-7-enoyl, n-C14:1) + Diphosphate  (cytosol)
   Genes: aas
   MetaNetX MNXR94773

182. 2-acyl-glycerophospho-ethanolamine acyltransferase (n-C14:1)
   2-Acyl-sn-glycero-3-phosphoethanolamine (n-C14:1) + ATP + Tetradecenoate (n-C14:1) → AMP + Phosphatidylethanolamine (ditetradec-7-enoyl, n-C14:1) + Diphosphate  (cytosol)
   Genes: aas
   MetaNetX MNXR94759

183. Fatty-acyl-ACP hydrolase, EC 3.1.2.14
   H2O + Myristoyl-ACP (n-C14:0ACP) → Acyl carrier protein + H+ + Tetradecanoate (n-C14:0)  (cytosol)
   Genes: YPO3193
   MetaNetX MNXR99089

184. 2-acyl-glycerophospho-glycerol acyltransferase (n-C14:0)
   2-Acyl-sn-glycero-3-phosphoglycerol (n-C14:0) + ATP + Tetradecanoate (n-C14:0) → AMP + Phosphatidylglycerol (ditetradecanoyl, n-C14:0) + Diphosphate  (cytosol)
   Genes: aas
   MetaNetX MNXR94772

185. 2-acyl-glycerophospho-ethanolamine acyltransferase (n-C14:0)
   2-Acyl-sn-glycero-3-phosphoethanolamine (n-C14:0) + ATP + Tetradecanoate (n-C14:0) → AMP + Phosphatidylethanolamine (ditetradecanoyl, n-C14:0) + Diphosphate  (cytosol)
   Genes: aas
   MetaNetX MNXR94758

186. Enoyl-[acyl-carrier-protein] reductase (NADPH) (n-C4:0), EC 2.3.1.86
   But-2-enoyl-[acyl-carrier protein] + H+ + NADPH → Butyryl-ACP (n-C4:0ACP) + NADP+  (cytosol)
   MetaNetX MNXR97864

187. Acyl-CoA dehydrogenase (octadecanoyl-CoA)
   FAD + Stearoyl-CoA (n-C18:0CoA) ⇌ FADH2 + Trans-Octadec-2-enoyl-CoA  (cytosol)
   Genes: fadE
   Rhea 40846, 47240; MetaNetX MNXR95317

188. 3-hydroxyacyl-CoA dehydratase (3-hydroxyoctadecanoyl-CoA), EC 4.2.1.134, 4.2.1.17
   (S)-3-Hydroxyoctadecanoyl-CoA ⇌ H2O + Trans-Octadec-2-enoyl-CoA  (cytosol)
   Genes: fadB
   MetaNetX MNXR97893

189. Trans-aconitate methyltransferase, EC 2.1.1.144
   Trans-Aconitate + S-Adenosyl-L-methionine → E-3-carboxy-2-pentenedioate 6-methyl ester + S-Adenosyl-L-homocysteine  (cytosol)
   Genes: tam
   Rhea 14971, 14970; KEGG R05763; MetaNetX MNXR95383

190. Acyl-carrier protein synthase, EC 2.7.8.7
   Apoprotein + CoA → Acyl carrier protein + H+ + Adenosine 3',5'-bisphosphate  (cytosol)
   Genes: acpS
   MetaNetX MNXR95403

191. Adentylate kinase (GTP), EC 2.7.4.10, 2.7.4.4
   AMP + GTP ⇌ ADP + GDP  (cytosol)
   Genes: adk
   Rhea 29865, 29863; MetaNetX MNXR95452

192. Adentylate kinase (ITP)
   AMP + ITP ⇌ ADP + IDP  (cytosol)
   Genes: adk
   Rhea 29868, 29870; MetaNetX MNXR95453

193. ADPribose diphosphatase, EC 3.6.1.13
   ADPribose + H2O → AMP + 2 H+ + Alpha-D-Ribose 5-phosphate  (cytosol)
   Genes: nudE
   MetaNetX MNXR95480

194. Phosphopentomutase, EC 5.4.2.7, 5.4.2.2
   Alpha-D-Ribose 1-phosphate ⇌ Alpha-D-Ribose 5-phosphate  (cytosol)
   Genes: deoB
   MetaNetX MNXR103115

195. Phosphoribosylpyrophosphate synthetase, EC 2.7.6.1
   ATP + Alpha-D-Ribose 5-phosphate ⇌ AMP + H+ + 5-Phospho-alpha-D-ribose 1-diphosphate  (cytosol)
   Genes: prsA
   MetaNetX MNXR103215

196. Ribose-5-phosphate isomerase, EC 5.3.1.6
   Alpha-D-Ribose 5-phosphate ⇌ D-Ribulose 5-phosphate  (cytosol)
   Genes: rpiA or rpiB
   MetaNetX MNXR104084

197. Arabinose-5-phosphate isomerase, EC 5.3.1.13
   D-Ribulose 5-phosphate ⇌ D-Arabinose 5-phosphate  (cytosol)
   Genes: YPO3577
   Rhea 23105, 23107; KEGG R01530; MetaNetX MNXR95132

198. Transketolase, EC 2.2.1.1
   Alpha-D-Ribose 5-phosphate + D-Xylulose 5-phosphate ⇌ Glyceraldehyde 3-phosphate + Sedoheptulose 7-phosphate  (cytosol)
   Genes: tktA
   MetaNetX MNXR104868

199. Fructose 6-phosphate aldolase, EC 4.1.2
   D-Fructose 6-phosphate ⇌ Dihydroxyacetone + Glyceraldehyde 3-phosphate  (cytosol)
   Genes: mipB
   Rhea 28002, 28003; MetaNetX MNXR99075

200. AMP nucleosidase, EC 3.2.2.4
   AMP + H2O → Adenine + Alpha-D-Ribose 5-phosphate  (cytosol)
   Genes: amn
   MetaNetX MNXR95827

201. Aminopeptidase (pro-gly)
   H2O + L-Prolinylglycine → Glycine + L-Proline  (cytosol)
   Genes: pepA or pepD or pepN or pepB
   Rhea 28802, 28799; MetaNetX MNXR95829

202. N-Acetyl-D-glucosamine(anhydrous)N-Acetylmuramyl-tripeptide amidase
   N-Acetyl-D-glucosamine(anhydrous)N-Acetylmuramyl-tripeptide + H2O → L-alanine-D-glutamate-meso-2,6-diaminoheptanedioate + N-Acetyl-D-glucosamine(anhydrous)N-Acetylmuramic acid  (cytosol)
   Genes: ampD
   MetaNetX MNXR95543

203. UDP-N-acetylmuramate:L-alanyl-gamma-D-glutamyl-meso-diaminopimelate ligase
   L-alanine-D-glutamate-meso-2,6-diaminoheptanedioate + ATP + UDP-N-acetylmuramate → ADP + H+ + Phosphate + UDP-N-acetylmuramoyl-L-alanyl-D-gamma-glutamyl-meso-2,6-diaminopimelate  (cytosol)
   Genes: mpl
   MetaNetX MNXR143440

204. UDP-N-acetylmuramoyl-L-alanyl-D-glutamyl-meso-2,6-diaminopimeloyl-D-alanyl-D-alanine synthetase, EC 6.3.2.10
   D-Alanyl-D-alanine + ATP + UDP-N-acetylmuramoyl-L-alanyl-D-gamma-glutamyl-meso-2,6-diaminopimelate → ADP + H+ + Phosphate + UDP-N-acetylmuramoyl-L-alanyl-D-glutamyl-meso-2,6-diaminopimeloyl-D-alanyl-D-alanine  (cytosol)
   Genes: murF
   MetaNetX MNXR105094

205. Phospho-N-acetylmuramoyl-pentapeptide-transferase (meso-2,6-diaminopimelate), EC 2.7.8.13
   Undecaprenyl phosphate + UDP-N-acetylmuramoyl-L-alanyl-D-glutamyl-meso-2,6-diaminopimeloyl-D-alanyl-D-alanine → Undecaprenyl-diphospho-N-acetylmuramoyl-L-alanyl-D-glutamyl-meso-2,6-diaminopimeloyl-D-alanyl-D-alanine + UMP  (cytosol)
   Genes: mraY
   MetaNetX MNXR102373

206. N-Acetyl-D-glucosamine(anhydrous)N-Acetylmuramyl beta -1,4-N-acetylglucosaminidase
   N-Acetyl-D-glucosamine(anhydrous)N-Acetylmuramic acid + H2O → N-Acetyl-D-glucosamine + 1,6-anhydrous-N-Acetylmuramate  (cytosol)
   Genes: ycfO
   MetaNetX MNXR95550

207. 1,6-anhydrous-N-Acetylmuramate kinase
   1,6-anhydrous-N-Acetylmuramate + ATP + H2O → N-acetylmuramate 6-phosphate + ADP + H+  (cytosol)
   Genes: anmK
   MetaNetX MNXR95840

208. N-Acetyl-D-glucosamine(anhydrous)N-Acetylmuramyl-tripeptide beta -1,4-N-acetylglucosaminidase
   N-Acetyl-D-glucosamine(anhydrous)N-Acetylmuramyl-tripeptide + H2O → N-Acetyl-D-glucosamine + 1,6-anhydrous-N-Acetylmuramyl-tripeptide  (cytosol)
   Genes: ycfO
   MetaNetX MNXR95544

209. Anhydrous-N-Acetylmuramyl-tripeptide amidase
   1,6-anhydrous-N-Acetylmuramyl-tripeptide + H2O → L-alanine-D-glutamate-meso-2,6-diaminoheptanedioate + 1,6-anhydrous-N-Acetylmuramate  (cytosol)
   Genes: ampD
   MetaNetX MNXR95792

210. N-Acetyl-D-glucosamine(anhydrous)N-Acetylmuramyl-tetrapeptide amidase
   N-Acetyl-D-glucosamine(anhydrous)N-Acetylmuramyl-tetrapeptide + H2O → L-alanine-D-glutamate-meso-2,6-diaminoheptanedioate-D-alanine + N-Acetyl-D-glucosamine(anhydrous)N-Acetylmuramic acid  (cytosol)
   Genes: ampD
   MetaNetX MNXR95546

211. UDP-N-acetylmuramate:L-alanyl-gamma-D-glutamyl-meso-diaminopimelate-D-alanine ligase
   L-alanine-D-glutamate-meso-2,6-diaminoheptanedioate-D-alanine + ATP + UDP-N-acetylmuramate → ADP + H+ + Phosphate + UDP-N-acetylmuramoyl-L-alanyl-D-gamma-glutamyl-meso-2,6-diaminopimelate-D-alanine  (cytosol)
   Genes: mpl
   MetaNetX MNXR143441

212. N-Acetyl-D-glucosamine(anhydrous)N-Acetylmuramyl-tetrapeptide beta -1,4-N-acetylglucosaminidase
   N-Acetyl-D-glucosamine(anhydrous)N-Acetylmuramyl-tetrapeptide + H2O → N-Acetyl-D-glucosamine + 1,6-anhydrous-N-Acetylmuramyl-tetrapeptide  (cytosol)
   Genes: ycfO
   MetaNetX MNXR95548

213. Anhydrous-N-Acetylmuramyl-tetrapeptide amidase
   1,6-anhydrous-N-Acetylmuramyl-tetrapeptide + H2O → L-alanine-D-glutamate-meso-2,6-diaminoheptanedioate-D-alanine + 1,6-anhydrous-N-Acetylmuramate  (cytosol)
   Genes: ampD
   MetaNetX MNXR95793

214. Ap5A hydrolase, EC 3.6.1.61
   P1,P5-Bis(5'-adenosyl) pentaphosphate + H2O → ADP + ATP + 2 H+  (cytosol)
   Genes: apaH
   Rhea 30528, 30530; KEGG R09880; MetaNetX MNXR95859

215. L-arabinose isomerase, EC 5.3.1.4, 5.3.1.5
   L-Arabinose ⇌ L-Ribulose  (cytosol)
   Genes: araA
   MetaNetX MNXR95922

216. Allantoate amidohydrolase, EC 3.5.3.9
   Allantoate + 2 H2O + 2 H+ → CO2 + 2 Ammonium + (-)-Ureidoglycolate  (cytosol)
   Genes: YPO3249
   Rhea 32279, 32281; MetaNetX MNXR95768

217. L-aspartate oxidase
   L-Aspartate + Ubiquinone-8 → H+ + Iminoaspartate + Ubiquinol-8  (cytosol)
   Genes: nadB
   Rhea 28685, 28686; MetaNetX MNXR96091

218. Apolipoprotein N-acyltransferase (phosphatidylethanolamine, periplasm)
   Applipoprotein + Phosphatidylethanolamine (dihexadecanoyl, n-C16:0) → 2-Acyl-sn-glycero-3-phosphoethanolamine (n-C16:0) + Lipoprotein  (periplasm)
   Genes: lnt and lpp
   MetaNetX MNXR95782

219. Arsenate reductase, EC 1.20.4.1
   Arsenate + 2 Reduced glutathione → Arsenite + Oxidized glutathione + H2O  (cytosol)
   Genes: yfgD
   MetaNetX MNXR96113

220. Biotin sulfoxide reductase
   D-biotin d-sulfoxide + H+ + NADH → Biotin + H2O + NAD+  (cytosol)
   Genes: bisC
   Rhea 30534, 30532; MetaNetX MNXR96325

221. Cobinamide adenyltransferase, EC 2.5.1.17
   ATP + Cobinamide + H+ ⇌ Adenosyl cobinamide + Inorganic triphosphate  (cytosol)
   Genes: btuR
   MetaNetX MNXR96465

222. Inorganic triphosphatase, EC 3.6.1.25
   H2O + Inorganic triphosphate → H+ + Phosphate + Diphosphate  (cytosol)
   Genes: surE
   Rhea 14158, 14160; KEGG R00138; MetaNetX MNXR103069

223. Polyphosphate kinase
   ATP + Diphosphate ⇌ ADP + Inorganic triphosphate  (cytosol)
   Genes: ppk

224. D-Amino acid dehydrogenase, EC 1.4.99.1
   D-Alanine + FAD + H2O → FADH2 + Ammonium + Pyruvate  (cytosol)
   Genes: dadA
   MetaNetX MNXR97073

225. Dihydoorotic acid dehydrogenase (quinone8)
   (S)-Dihydroorotate + Ubiquinone-8 → Orotate + Ubiquinol-8  (cytosol)
   Genes: pyrD
   Rhea 28689, 28688; MetaNetX MNXR97418

226. 2,5-diketo-D-gluconate reductase
   2,5-diketo-D-gluconate + H+ + NADPH → 2-Dehydro-L-gulonate + NADP+  (cytosol)
   Genes: dkgB or dkgA
   MetaNetX MNXR97489

227. 2-dehydro-L-gulonate reductase (NADH)
   2-Dehydro-L-gulonate + H+ + NADH → L-Idonate + NAD+  (cytosol)
   Genes: YPO4078
   MetaNetX MNXR94787

228. 2-dehydro-L-gulonate reductase (NADPH)
   2-Dehydro-L-gulonate + H+ + NADPH → L-Idonate + NADP+  (cytosol)
   Genes: YPO4078
   MetaNetX MNXR94788

229. 2,5-diketo-D-gluconate reductase (NADH)
   2,5-diketo-D-gluconate + H+ + NADH → 5-Dehydro-D-gluconate + NAD+  (cytosol)
   Genes: YPO4078
   Rhea 30103, 30105; MetaNetX MNXR97490

230. 2,5-diketo-D-gluconate reductase (NADPH), EC 1.1.1.215
   2,5-diketo-D-gluconate + H+ + NADPH → 5-Dehydro-D-gluconate + NADP+  (cytosol)
   Genes: YPO4078
   Rhea 27637, 27635; KEGG R08879; MetaNetX MNXR97491

231. Fatty-acid-CoA thioesterase (tetradecenoate)
   H2O + Tetradecenoyl-CoA (n-C14:1CoA) → CoA + H+ + Tetradecenoate (n-C14:1)  (cytosol)
   Genes: tesB
   MetaNetX MNXR99130

232. Fatty-acid-CoA thioesterase (hexadecenoate)
   H2O + Hexadecenoyl-CoA (n-C16:1CoA) → CoA + H+ + Hexadecenoate (n-C16:1)  (cytosol)
   Genes: tesB
   MetaNetX MNXR99132

233. Fatty-acid-CoA thioesterase (octadecenoate)
   H2O + Octadecenoyl-CoA (n-C18:1CoA) → CoA + H+ + Octadecenoate (n-C18:1)  (cytosol)
   Genes: tesB
   MetaNetX MNXR99134

234. 2-acyl-glycerophospho-glycerol acyltransferase (n-C18:1)
   2-Acyl-sn-glycero-3-phosphoglycerol (n-C18:1) + ATP + Octadecenoate (n-C18:1) → AMP + Phosphatidylglycerol (dioctadec-11-enoyl, n-C18:1) + Diphosphate  (cytosol)
   Genes: aas
   MetaNetX MNXR94777

235. 2-acyl-glycerophospho-ethanolamine acyltransferase (n-C18:1)
   2-Acyl-sn-glycero-3-phosphoethanolamine (n-C18:1) + ATP + Octadecenoate (n-C18:1) → AMP + Phosphatidylethanolamine (dioctadec-11-enoyl, n-C18:1) + Diphosphate  (cytosol)
   Genes: aas
   MetaNetX MNXR94763

236. DsbC:glutathione thiotransferase
   Protein disulfide isomerase II (oxidized) + 2 Reduced glutathione → Protein disulfide isomerase II (reduced) + Oxidized glutathione  (periplasm)
   Genes: dsbC
   MetaNetX MNXR97793

237. DsbD reductase
   Fused thiol:disulfide interchange protein (oxidized) + Reduced thioredoxin → Fused thiol:disulfide interchange protein (reduced) + Oxidized thioredoxin  (cytosol)
   Genes: (dipZ and fipA) or (dipZ and trxC)
   MetaNetX MNXR97794

238. Flavin reductase, EC 1.5.1.41, 1.5.1.30
   H+ + NADPH + Riboflavin → NADP+ + Reduced riboflavin  (cytosol)
   Genes: (cysI and cysJ) or fre
   Rhea 19378, 19379; KEGG R05707; MetaNetX MNXR99601

239. FAD reductase, EC 1.5.1.37, 1.5.1.36, 1.5.1.45
   FAD + H+ + NADH → FADH2 + NAD+  (cytosol)
   Genes: fre
   Rhea 30150, 30149; KEGG R09748; MetaNetX MNXR99215

240. 1-Deoxy-D-xylulose kinase, EC 2.7.1
   ATP + 1-deoxy-D-xylulose → ADP + 1-deoxy-D-xylulose 5-phosphate + H+  (cytosol)
   Genes: xylB
   Rhea 27991, 27990; MetaNetX MNXR97832

241. Pyridoxine 5'-phosphate synthase
   1-deoxy-D-xylulose 5-phosphate + NAD+ + O-Phospho-4-hydroxy-L-threonine → CO2 + 2 H2O + H+ + NADH + Pyridoxine 5'-phosphate + Phosphate  (cytosol)
   Genes: pdxA and pdxJ
   MetaNetX MNXR102439

242. Thiazole phosphate synthesis
   ATP + L-Cysteine + 1-deoxy-D-xylulose 5-phosphate + L-Tyrosine → 4-Hydroxy-benzyl alcohol + 4-Methyl-5-(2-phosphoethyl)-thiazole + L-Alanine + AMP + CO2 + H2O + H+ + Diphosphate  (cytosol)
   Genes: thiJ and thiF and (thiH and thiG) and thiI
   MetaNetX MNXR104858

243. Alanine transaminase
   L-Alanine + Pyridoxal 5'-phosphate → Pyridoxamine 5'-phosphate + Pyruvate  (cytosol)
   Genes: glyA or ltaA
   Rhea 30025, 30026; MetaNetX MNXR95699

244. Alanyl-tRNA synthetase, EC 6.1.1.7
   L-Alanine + ATP + TRNA(Ala) → L-Alanyl-tRNA(Ala) + AMP + Diphosphate  (cytosol)
   Genes: alaS
   MetaNetX MNXR95701

245. Cysteine desulfurase
   L-Cysteine ⇌ L-Alanine + Sulfur  (cytosol)
   Genes: iscS
   MetaNetX MNXR138195

246. Biotin synthase, EC 2.8.1.6
   S-Adenosyl-L-methionine + Dethiobiotin + Sulfur → Biotin + 5'-Deoxyadenosine + H+ + L-Methionine  (cytosol)
   Genes: bioB
   MetaNetX MNXR138149

247. 5'-deoxyadenosine nuclosidase
   5'-Deoxyadenosine + H2O → 5'-deoxyribose + Adenine  (cytosol)
   Genes: mtn
   Rhea 29862, 29860; MetaNetX MNXR95069

248. Flavin reductase (NAD), EC 1.5.1.41, 1.5.1.36
   H+ + NADH + Riboflavin → NAD+ + Reduced riboflavin  (cytosol)
   Genes: fre
   Rhea 31458, 31457; KEGG R09750; MetaNetX MNXR99602

249. Enterobacterial common antigen polymerase (periplasm)
   2 Undecaprenyl-diphospho N-acetylglucosamine-N-acetylmannosaminuronate-N-acetamido-4,6-dideoxy-D-galactose → (enterobacterial common antigen)x2 undecaprenyl-diphosphate + H+ + Undecaprenyl diphosphate  (periplasm)
   Genes: wecF and wzzE
   MetaNetX MNXR97874

250. Enterobacterial common antigen polymerase (periplasm)
   (enterobacterial common antigen)x2 undecaprenyl-diphosphate + Undecaprenyl-diphospho N-acetylglucosamine-N-acetylmannosaminuronate-N-acetamido-4,6-dideoxy-D-galactose → (enterobacterial common antigen)x3 undecaprenyl-diphosphate + H+ + Undecaprenyl diphosphate  (periplasm)
   Genes: wecF and wzzE
   MetaNetX MNXR142826

251. Enterobacterial common antigen polymerase (periplasm)
   (enterobacterial common antigen)x3 undecaprenyl-diphosphate + Undecaprenyl-diphospho N-acetylglucosamine-N-acetylmannosaminuronate-N-acetamido-4,6-dideoxy-D-galactose → (enterobacterial common antigen)x4 undecaprenyl-diphosphate + H+ + Undecaprenyl diphosphate  (periplasm)
   Genes: wecF and wzzE
   MetaNetX MNXR142827

252. Undecaprenyl-diphosphatase (periplasm)
   H2O + Undecaprenyl diphosphate → H+ + Phosphate + Undecaprenyl phosphate  (periplasm)
   Genes: pgpB or YPO1324
   Rhea 17069, 17070; MetaNetX MNXR105042

253. FMNH2-dependent monooxygenase, EC 1.14.14.5
   Reduced FMN + Isethionic acid + O2 → FMN + Glycolaldehyde + H2O + H+ + Sulfite  (cytosol)
   Genes: ssuD
   Rhea 29718, 29715; MetaNetX MNXR99485

254. FMNH2-dependent monooxygenase (ethanesulfonate)
   Ethanesulfonate + Reduced FMN + O2 → Acetaldehyde + FMN + H2O + H+ + Sulfite  (cytosol)
   Genes: ssuD
   Rhea 29730, 29727; MetaNetX MNXR99489

255. FMNH2-dependent monooxygenase (butanesulfonate), EC 1.14.14.5
   Butanesulfonate + Reduced FMN + O2 → Butanal + FMN + H2O + H+ + Sulfite  (cytosol)
   Genes: ssuD
   MetaNetX MNXR99491

256. FMNH2-dependent monooxygenase (sulfoacetate)
   Reduced FMN + O2 + Sulfoacetate → FMN + Glyoxylate + H2O + H+ + Sulfite  (cytosol)
   Genes: ssuD
   Rhea 29312, 29311; MetaNetX MNXR99495

257. Fe(III) reduction
   FADH2 + 2 Iron (Fe3+) → FAD + 2 Fe2+ + 2 H+  (cytosol)
   Genes: fre
   Rhea 30155, 30157; MetaNetX MNXR99524

258. Fructose-1-phosphate kinase, EC 2.7.1.56
   ATP + D-Fructose 1-phosphate → ADP + D-Fructose 1,6-bisphosphate + H+  (cytosol)
   Genes: fruK
   Rhea 14216, 14213; MetaNetX MNXR99652

259. Fructose-bisphosphatase, EC 3.1.3.11
   D-Fructose 1,6-bisphosphate + H2O → D-Fructose 6-phosphate + Phosphate  (cytosol)
   Genes: fbp
   Rhea 11067, 11065; MetaNetX MNXR99465

260. Glutamine-fructose-6-phosphate transaminase, EC 2.6.1.16
   D-Fructose 6-phosphate + L-Glutamine → D-Glucosamine 6-phosphate + L-Glutamate  (cytosol)
   Genes: glmS
   MetaNetX MNXR100107

261. DTDP-4-amino-4,6-dideoxy-D-glucose transaminase, EC 2.6.1.59
   DTDP-4-dehydro-6-deoxy-D-glucose + L-Glutamate → 2-Oxoglutarate + DTDP-4-amino-4,6-dideoxy-D-galactose  (cytosol)
   Genes: rffA
   Rhea 28633, 28632; KEGG R04438; MetaNetX MNXR104758

262. 2-Oxogluterate dehydrogenase, EC 1.2.1.52, 2.3.1.61, 1.8.1.4, 1.2.4.2
   2-Oxoglutarate + CoA + NAD+ → CO2 + NADH + Succinyl-CoA  (cytosol)
   Genes: lpdA and sucA and sucB
   Rhea 27789, 27788; KEGG R08549; MetaNetX MNXR95655

263. 2-oxoglutarate decarboxylase, EC 4.1.1.71
   2-Oxoglutarate + H+ + Thiamine diphosphate → CO2 + Succinate semialdehyde-thiamin diphosphate anion  (cytosol)
   Genes: menD
   MetaNetX MNXR102244

264. 2-succinyl-6-hydroxy-2,4-cyclohexadiene 1-carboxylate synthase
   Isochorismate + Succinate semialdehyde-thiamin diphosphate anion → 2-Succinyl-6-hydroxy-2,4-cyclohexadiene-1-carboxylate + Pyruvate + Thiamine diphosphate  (cytosol)
   Genes: menD
   MetaNetX MNXR134497

265. KO-KDO tetra-acyl lipid A synthesis from KDO2 tetra-acyl lipid A
   2-Oxoglutarate + KDO(2)-lipid IV(A) + O2 → CO2 + KO-KDO-LIPID A + Succinate  (cytosol)
   Genes: YPO1650
   MetaNetX MNXR100942

266. Phosphofructokinase, EC 2.7.1.11
   ATP + D-Fructose 6-phosphate → ADP + D-Fructose 1,6-bisphosphate + H+  (cytosol)
   Genes: pfkA
   Rhea 16111, 16109; MetaNetX MNXR102507

267. Glucose-6-phosphate isomerase, EC 5.3.1.9
   D-Glucose 6-phosphate ⇌ D-Fructose 6-phosphate  (cytosol)
   Genes: pgi
   MetaNetX MNXR102535

268. 3-hydroxyacyl-CoA dehydrogenase (3-oxooctadecanoyl-CoA), EC 1.1.1.35
   (S)-3-Hydroxyoctadecanoyl-CoA + NAD+ → 3-Oxooctadecanoyl-CoA + H+ + NADH  (cytosol)
   Genes: fadB
   MetaNetX MNXR100549